One subsystem of Psychrobacter_sp_S38_bc33_testmultiplegenomes (TheMEMOLab/SalmonMicrobialGenomeAtlas_SMGA), a genome-scale metabolic model of an organism or community that the file does not name: 4 reactions and 4 genes.

1. O3-Acetyl-L-serine acetate-lyase (adding hydrogen sulfide), EC 2.5.1.47
   O-Acetyl-L-serine + thiosulfate(2-) ⇌ Acetate + S-sulfocysteine  (cytosol)
   Genes: Psychrobacter_sp._S38_bc33__testmultiplegenomes.RAST.CDS.1538

2. sulfite reductase (NADPH2), EC 1.8.1.2
   3 H2O + Hydrogen sulfide + 3 NADP+ ⇌ 5 H+ + 3 NADPH + Sulfite  (cytosol)
   Genes: Psychrobacter_sp._S38_bc33__testmultiplegenomes.RAST.CDS.2627

3. AMP,sulfite:thioredoxin-disulfide oxidoreductase(adenosine-5-phosphosulfate-forming)
   H2O + Phosphoadenosine phosphosulfate + Reduced thioredoxin → AMP + 2 H+ + phosphate + Sulfite + Oxidized thioredoxin  (cytosol)
   Genes: Psychrobacter_sp._S38_bc33__testmultiplegenomes.RAST.CDS.2629

4. Thioredoxin reductase (EC 1.8.1.9)
   H+ + NADPH + Oxidized thioredoxin ⇌ NADP+ + Reduced thioredoxin  (cytosol)
   Genes: Psychrobacter_sp._S38_bc33__testmultiplegenomes.RAST.CDS.1588

Subsystem: Sulfur metabolism